One subsystem of Microcystis_aeruginosa_PCC_9432_net_KBase_model (jackmeersman/ComputationalBiologyResearch), a genome-scale metabolic model of Microcystis aeruginosa PCC 9432: 8 reactions and 4 genes.
The model file names no subsystems; reactions are grouped by the subsystem or pathway that their identifiers have in BiGG, VMH, KEGG or MetaCyc, so a group may be only a fragment of its pathway.

1. rxn04723, EC 1.2.1.-
   H2O + NAD + 3-Methylsalicylaldehyde ⇌ NADH + 2 H+ + 3-Methylsalicylate  (cytosol_0)
   Genes: kb|g.24951.CDS.447

2. 3E 4 2 hydroxyphenyl 2 oxobut 3 enoate hydro lyase, EC 4.1.2.45, 4.2.1.-
   Pyruvate + Salicylaldehyde ⇌ H2O + trans-O-Hydroxybenzylidenepyruvate  (cytosol_0)
   Genes: kb|g.24951.CDS.3768

3. 2 naphthylmethanol NAD oxidoreductase, EC 1.1.1.1
   NAD + (2-Naphthyl)methanol ⇌ NADH + H+ + 2-Naphthaldehyde  (cytosol_0)
   Genes: kb|g.24951.CDS.2083 or kb|g.24951.CDS.3416

4. rxn04737, EC 1.2.1.-
   H2O + NAD + 2-Naphthaldehyde ⇌ NADH + 2 H+ + 2-Naphthoic acid  (cytosol_0)
   Genes: kb|g.24951.CDS.447

5. salicylaldehyde:NAD+ oxidoreductase, EC 1.2.1.-, 1.2.1.65
   H2O + NAD + Salicylaldehyde ⇌ NADH + 2 H+ + SALC  (cytosol_0)
   Genes: kb|g.24951.CDS.447

6. 1 hydroxymethylnaphthalene NAD oxidoreductase, EC 1.1.1.1
   NAD + 1-Naphthalenemethanol ⇌ NADH + H+ + 1-Naphthaldehyde  (cytosol_0)
   Genes: kb|g.24951.CDS.3416 or kb|g.24951.CDS.2083

7. rxn04727, EC 1.2.1.-
   H2O + NAD + 1-Naphthaldehyde ⇌ NADH + 2 H+ + 1-Naphthoic acid  (cytosol_0)
   Genes: kb|g.24951.CDS.447

8. rxn04744, EC 1.2.1.-
   H2O + NAD + 4-Hydroxymethylsalicylaldehyde ⇌ NADH + 2 H+ + 4-Hydroxymethylsalicylate  (cytosol_0)
   Genes: kb|g.24951.CDS.447

Subsystem: Naphthalene degradation